Alanine, aspartate and glutamate metabolism - Acetobacter pasteurianus IFO 3283-03
KEGG pathway apf00250
Organism: Acetobacter pasteurianus IFO 3283-03 (Prokaryotes > Bacteria > Alphaproteobacteria > Acetobacter)
Projected from a reference pathway through KEGG orthologs, so not all of it need apply to this organism.
Class: Metabolism > Amino acid metabolism

GABA (gamma-Aminobutyrate) shunt (module M00027, partly present):
Step 1: L-Glutamate => 4-Aminobutanoate. Reaction R00261. No gene is listed for this step.
Step 2: 4-Aminobutanoate <=> Succinate semialdehyde. 4-Aminobutanoate + 2-Oxoglutarate <=> Succinate semialdehyde + L-Glutamate (R01648, EC 2.6.1.19). Catalysed by 4-aminobutyrate aminotransferase / (S)-3-amino-2-methylpropionate transaminase / 5-aminovalerate transaminase: APA03_25330.
Step 3: Succinate semialdehyde => Succinate. Succinate semialdehyde + NAD+ + H2O <=> Succinate + NADH + H+ (R00713, EC 1.2.1.16). Catalysed by succinate-semialdehyde dehydrogenase / glutarate-semialdehyde dehydrogenase: APA03_00240, APA03_13150, APA03_20540, APA03_22400, APA03_40440. Alternatively: Succinate semialdehyde + NADP+ + H2O <=> Succinate + NADPH + H+ (R00714, EC 1.2.1.16, 1.2.1.79). Catalysed by succinate-semialdehyde dehydrogenase / glutarate-semialdehyde dehydrogenase: APA03_00240, APA03_13150, APA03_20540, APA03_22400, APA03_40440.

Further reactions:
- L-Glutamate <=> Ammonia + 2-Oxoglutarate. L-Glutamate + NADP+ + H2O <=> 2-Oxoglutarate + Ammonia + NADPH + H+ (R00248, EC 1.4.1.13). Catalysed by glutamate synthase (NADPH) large chain: APA03_19810; glutamate synthase (NADPH) small chain: APA03_19820.
- L-Glutamine + 2-Oxoglutarate => L-Glutamate. 2 L-Glutamate + NADP+ <=> L-Glutamine + 2-Oxoglutarate + NADPH + H+ (R00114, EC 1.4.1.13). Catalysed by glutamate synthase (NADPH) large chain: APA03_19810; glutamate synthase (NADPH) small chain: APA03_19820.
- L-Glutamate => L-Glutamine. ATP + L-Glutamate + Ammonia <=> ADP + Orthophosphate + L-Glutamine (R00253, EC 6.3.1.2). Catalysed by glutamine synthetase: APA03_06310.
- L-Glutamine => Ammonia + L-Glutamate. L-Glutamine + H2O <=> L-Glutamate + Ammonia (R00256, EC 3.5.1.2, 6.3.5.5). Catalysed by carbamoyl-phosphate synthase large subunit: APA03_09870; carbamoyl-phosphate synthase small subunit: APA03_09880; phosphoribosylformylglycinamidine synthase subunit PurQ / glutaminase: APA03_12030.
- L-Glutamine => Carbamoyl phosphate. 2 ATP + L-Glutamine + HCO3- + H2O <=> 2 ADP + Orthophosphate + L-Glutamate + Carbamoyl phosphate (R00575, EC 6.3.5.5). Catalysed by carbamoyl-phosphate synthase large subunit: APA03_09870; carbamoyl-phosphate synthase small subunit: APA03_09880.
- L-Glutamine => D-Glucosamine 6-phosphate. L-Glutamine + D-Fructose 6-phosphate <=> L-Glutamate + D-Glucosamine 6-phosphate (R00768, EC 2.6.1.16). Catalysed by glutamine---fructose-6-phosphate transaminase (isomerizing): APA03_16160.
- L-Glutamine => 5-Phosphoribosylamine. 5-Phosphoribosylamine + Diphosphate + L-Glutamate <=> L-Glutamine + 5-Phospho-alpha-D-ribose 1-diphosphate + H2O (R01072, EC 2.4.2.14). Catalysed by amidophosphoribosyltransferase: APA03_24520.
- (S)-1-Pyrroline-5-carboxylate <=> L-Glutamate. (S)-1-Pyrroline-5-carboxylate + NAD+ + 2 H2O <=> L-Glutamate + NADH + H+ (R00707, EC 1.2.1.88). Catalysed by RHH-type transcriptional regulator, proline utilization regulon repressor / proline dehydrogenase / delta 1-pyrroline-5-carboxylate dehydrogenase: APA03_07050.
- (S)-1-Pyrroline-5-carboxylate <=> L-Glutamate. (S)-1-Pyrroline-5-carboxylate + NADP+ + 2 H2O <=> L-Glutamate + NADPH + H+ (R00708, EC 1.2.1.88). Catalysed by RHH-type transcriptional regulator, proline utilization regulon repressor / proline dehydrogenase / delta 1-pyrroline-5-carboxylate dehydrogenase: APA03_07050.
- L-Aspartate <=> Oxaloacetate. L-Aspartate + 2-Oxoglutarate <=> Oxaloacetate + L-Glutamate (R00355, EC 2.6.1.1). Catalysed by aspartate aminotransferase: APA03_19530, APA03_19540, APA03_20750.
- L-Aspartate => L-Alanine. L-Aspartate <=> L-Alanine + CO2 (R00397, EC 4.1.1.12). Catalysed by aspartate 4-decarboxylase: APA03_04430, APA03_15490.
- L-Asparagine => L-Aspartate. L-Asparagine + H2O <=> L-Aspartate + Ammonia (R00485, EC 3.5.1.1). Catalysed by L-asparaginase: APA03_15480.
- L-Aspartate <=> L-Asparagine. ATP + L-Aspartate + L-Glutamine + H2O <=> AMP + Diphosphate + L-Asparagine + L-Glutamate (R00578, EC 6.3.5.4). Catalysed by asparagine synthase (glutamine-hydrolysing): APA03_17360.
- L-Aspartate => N6-(1,2-Dicarboxyethyl)-AMP. GTP + IMP + L-Aspartate <=> GDP + Orthophosphate + N6-(1,2-Dicarboxyethyl)-AMP (R01135, EC 6.3.4.4). Catalysed by adenylosuccinate synthase: APA03_03160.
- N6-(1,2-Dicarboxyethyl)-AMP => Fumarate. N6-(1,2-Dicarboxyethyl)-AMP <=> Fumarate + AMP (R01083, EC 4.3.2.2). Catalysed by adenylosuccinate lyase: APA03_12070.
- L-Aspartate => N-Carbamoyl-L-aspartate. Carbamoyl phosphate + L-Aspartate <=> Orthophosphate + N-Carbamoyl-L-aspartate (R01397, EC 2.1.3.2). Catalysed by aspartate carbamoyltransferase catalytic subunit: APA03_07610.
- L-Aspartate => N-(L-Arginino)succinate. ATP + L-Citrulline + L-Aspartate <=> AMP + Diphosphate + N-(L-Arginino)succinate (R01954, EC 6.3.4.5). Catalysed by argininosuccinate synthase: APA03_14980.
- N-(L-Arginino)succinate => Fumarate. N-(L-Arginino)succinate <=> Fumarate + L-Arginine (R01086, EC 4.3.2.1). Catalysed by argininosuccinate lyase: APA03_08650.

Compounds on the reference map, across all species:
Ammonia; Pyruvate; L-Glutamate; 2-Oxoglutarate; Oxaloacetate; L-Alanine; Succinate; L-Aspartate; L-Glutamine; Fumarate; L-Asparagine; Citrate; Carbamoyl phosphate; Succinate semialdehyde; 4-Aminobutanoate; D-Glucosamine 6-phosphate; D-Aspartate; N-Carbamoyl-L-aspartate; 2-Oxoglutaramate; N-Acetyl-L-aspartate; 2-Oxosuccinamate; 5-Phosphoribosylamine; N-(L-Arginino)succinate; N6-(1,2-Dicarboxyethyl)-AMP; (S)-1-Pyrroline-5-carboxylate; N-Acetylaspartylglutamate; beta-Citryl-L-glutamate; N-Acetylaspartylglutamylglutamate

Related pathways:
- Glycolysis / Gluconeogenesis; Citrate cycle (TCA cycle); Arginine biosynthesis; Purine metabolism; Pyrimidine metabolism; Glycine, serine and threonine metabolism; Monobactam biosynthesis; Lysine biosynthesis; Arginine and proline metabolism; Histidine metabolism; beta-Alanine metabolism; Cyanoamino acid metabolism; D-Amino acid metabolism; Glutathione metabolism; Amino sugar and nucleotide sugar metabolism; Pyruvate metabolism; Glyoxylate and dicarboxylate metabolism; Butanoate metabolism; C5-Branched dibasic acid metabolism; Nicotinate and nicotinamide metabolism; Pantothenate and CoA biosynthesis; Porphyrin metabolism; Nitrogen metabolism
